AGORA2 Acinetobacter baumannii ACICU: ROS detoxification
Organism: Acinetobacter baumannii ACICU
3 reactions and 10 genes.

1. Superoxide Dismutase (SPODM), EC 1.15.1.1
   2 H+ + 2 superoxide -> Hydrogen peroxide + O2  (cytosol)
   Genes: ACICU_RS12730 or ACICU_RS16735

2. hydrogen peroxide reductase (thioredoxin) (THIORDXi), EC 1.11.1.7
   Hydrogen peroxide + Reduced thioredoxin -> 2 H2O + Oxidized thioredoxin  (cytosol)
   Genes: ACICU_RS15865 or ACICU_RS03175

3. Hydrogen-Peroxide:Hydrogen-Peroxide Oxidoreductase Ec:1.11.1.6 (r0010)
   2 Hydrogen peroxide -> 2 H2O + O2  (cytosol)
   Genes: ACICU_RS06900 or ACICU_RS09720 or ACICU_RS17945 or ACICU_RS07230 or ACICU_RS09110 or ACICU_RS02215